Cardiolipin Biosynthesis CL(8:0/11:0/i-13:0/14:0) (SMP0670920)

Organism: Rattus norvegicus
Category: Metabolite Pathway / Metabolic
Propagated by homology from SMP0228621

Summary
Cardiolipin (CL) is an important component of the inner mitochondrial membrane where it constitutes about 20% of the total lipid composition. It is essential for the optimal function of numerous enzymes that are involved in mitochondrial energy metabolism (Wikipedia). Cardiolipin biosynthesis occurs mainly in the mitochondria, but there also exists an alternative synthesis route for CDP-diacylglycerol that takes place in the endoplasmic reticulum. This second route may supplement this pathway. All membrane-localized enzymes are coloured dark green in the image. First, dihydroxyacetone phosphate (or glycerone phosphate) from glycolysis is used by the cytosolic enzyme glycerol-3-phosphate dehydrogenase [NAD(+)] to synthesize sn-glycerol 3-phosphate. Second, the mitochondrial outer membrane enzyme glycerol-3-phosphate acyltransferase esterifies an acyl-group to the sn-1 position of sn-glycerol 3-phosphate to form 1-acyl-sn-glycerol 3-phosphate (lysophosphatidic acid or LPA). Third, the enzyme 1-acyl-sn-glycerol-3-phosphate acyltransferase converts LPA into phosphatidic acid (PA or 1,2-diacyl-sn-glycerol 3-phosphate) by esterifying an acyl-group to the sn-2 position of the glycerol backbone. PA is then transferred to the inner mitochondrial membrane to continue cardiolipin synthesis. Fourth, magnesium-dependent phosphatidate cytidylyltransferase catalyzes the conversion of PA into CDP-diacylglycerol. Fifth, CDP-diacylglycerol--glycerol-3-phosphate 3-phosphatidyltransferase synthesizes phosphatidylglycerophosphate (PGP). Sixth, phosphatidylglycerophosphatase and protein-tyrosine phosphatase dephosphorylates PGP to form phosphatidylglycerol (PG). Last, cardiolipin synthase catalyzes the synthesis of cardiolipin by transferring a phosphatidyl group from a second CDP-diacylglycerol to PG. It requires a divalent metal cation cofactor.

References
PMID 15057822, PMID 22673903, PMID 15489334, PMID 15632090